Cardiolipin Biosynthesis CL(16:0/16:0/18:2(9Z,12Z)/18:0) (SMP0027006, PW027883)

Organism: Homo sapiens
Category: Metabolite Pathway / Metabolic

Summary
Cardiolipin (CL) is an important component of the inner mitochondrial membrane where it constitutes about 20% of the total lipid composition. It is essential for the optimal function of numerous enzymes that are involved in mitochondrial energy metabolism. (Wikipedia) Cardiolipin biosynthesis occurs mainly in the mitochondria, but there also exists an alternative synthesis route for CDP-diacylglycerol that takes place in the endoplasmic reticulum. This second route may supplement this pathway. All membrane-localized enzymes are coloured dark green in the image. First, dihydroxyacetone phosphate (or glycerone phosphate) from glycolysis is used by the cytosolic enzyme glycerol-3-phosphate dehydrogenase [NAD(+)] to synthesize sn-glycerol 3-phosphate. Second, the mitochondrial outer membrane enzyme glycerol-3-phosphate acyltransferase esterifies an acyl-group to the sn-1 position of sn-glycerol 3-phosphate to form 1-acyl-sn-glycerol 3-phosphate (lysophosphatidic acid or LPA). Third, the enzyme 1-acyl-sn-glycerol-3-phosphate acyltransferase converts LPA into phosphatidic acid (PA or 1,2-diacyl-sn-glycerol 3-phosphate) by esterifying an acyl-group to the sn-2 position of the glycerol backbone. PA is then transferred to the inner mitochondrial membrane to continue cardiolipin synthesis. Fourth, magnesium-dependent phosphatidate cytidylyltransferase catalyzes the conversion of PA into CDP-diacylglycerol. Fifth, CDP-diacylglycerol--glycerol-3-phosphate 3-phosphatidyltransferase synthesizes phosphatidylglycerophosphate (PGP). Sixth, phosphatidylglycerophosphatase and protein-tyrosine phosphatase dephosphorylates PGP to form phosphatidylglycerol (PG). Last, cardiolipin synthase catalyzes the synthesis of cardiolipin by transferring a phosphatidyl group from a second CDP-diacylglycerol to PG. It requires a divalent metal cation cofactor.

Reactions and transport
1. NADH + Dihydroxyacetone phosphate + Hydrogen Ion => NAD + Glycerol 3-phosphate; enzyme: Glycerol-3-phosphate dehydrogenase [NAD(+)], cytoplasmic (GPD1)
2. Palmityl-CoA + Glycerol 3-phosphate => Coenzyme A + LPA(16:0/0:0); enzyme: Glycerol-3-phosphate acyltransferase 1, mitochondrial (GPAM)
3. Palmityl-CoA + LPA(16:0/0:0) => Coenzyme A + PA(16:0/16:0); enzyme: 1-acyl-sn-glycerol-3-phosphate acyltransferase epsilon (AGPAT5)
4. Cytidine triphosphate + PA(16:0/16:0) => Pyrophosphate + CDP-DG(16:0/16:0); enzyme: Phosphatidate cytidylyltransferase 2 (CDS2); EC 2.7.7.41
5. Glycerol 3-phosphate + CDP-DG(16:0/16:0) => Cytidine monophosphate + PGP(16:0/16:0); enzyme: CDP-diacylglycerol--glycerol-3-phosphate 3-phosphatidyltransferase, mitochondrial (PGS1); EC 2.7.8.5
6. Water + PGP(16:0/16:0) => PG(16:0/16:0) + Phosphate; enzyme: Phosphatidylglycerophosphatase and protein-tyrosine phosphatase 1 (PTPMT1)
7. PG(16:0/16:0) + CDP-DG(18:2(9Z,12Z)/18:0) => Cytidine monophosphate + CL(16:0/16:0/18:2(9Z,12Z)/18:0); enzyme: Cardiolipin synthase (CRLS1)

Linked pathways
Glycolysis via Dihydroxyacetone phosphate

Proteins
Phosphatidate cytidylyltransferase 2 (CDS2, O95674); Cardiolipin synthase (CRLS1, Q9UJA2); CDP-diacylglycerol--glycerol-3-phosphate 3-phosphatidyltransferase, mitochondrial (PGS1, Q32NB8); Glycerol-3-phosphate acyltransferase 1, mitochondrial (GPAM, Q9HCL2); Glycerol-3-phosphate dehydrogenase [NAD(+)], cytoplasmic (GPD1, P21695); Phosphatidylglycerophosphatase and protein-tyrosine phosphatase 1 (PTPMT1, Q8WUK0); 1-acyl-sn-glycerol-3-phosphate acyltransferase epsilon (AGPAT5, Q9NUQ2)

Metabolites
CDP-DG(16:0/16:0); CDP-DG(18:2(9Z,12Z)/18:0); CL(16:0/16:0/18:2(9Z,12Z)/18:0); Coenzyme A; Cytidine monophosphate; Cytidine triphosphate; Dihydroxyacetone phosphate; Glycerol 3-phosphate; Hydrogen Ion; LPA(16:0/0:0); NAD; NADH; PA(16:0/16:0); PG(16:0/16:0); PGP(16:0/16:0); Palmityl-CoA; Phosphate; Pyrophosphate; Water

References
PMID 16678169, PMID 21173190, PMID 22409430, PMID 18238778, PMID 16460752, PMID 24549054, PMID 7772607, PMID 14702039, PMID 17974005